Pathway: Metabolic pathways - Thiomonas intermedia (part 2 of 7)
KEGG pathway tin01100
Organism: Thiomonas intermedia (Prokaryotes > Bacteria > Betaproteobacteria > Thiomonas)
Projected from a reference pathway through KEGG orthologs, so not all of it need apply to this organism.

De novo purine biosynthesis, PRPP + glutamine => IMP (module M00048, complete in this genome):
10) 1-(5'-Phosphoribosyl)-5-amino-4-imidazolecarboxamide <=> 1-(5'-Phosphoribosyl)-5-formamido-4-imidazolecarboxamide. 10-Formyltetrahydrofolate + 1-(5'-Phosphoribosyl)-5-amino-4-imidazolecarboxamide <=> Tetrahydrofolate + 1-(5'-Phosphoribosyl)-5-formamido-4-imidazolecarboxamide (R04560, EC 2.1.2.3). Catalysed by phosphoribosylaminoimidazolecarboxamide formyltransferase / IMP cyclohydrolase: Tint_2712.
11) 1-(5'-Phosphoribosyl)-5-formamido-4-imidazolecarboxamide <=> IMP. IMP + H2O <=> 1-(5'-Phosphoribosyl)-5-formamido-4-imidazolecarboxamide (R01127, EC 3.5.4.10). Catalysed by phosphoribosylaminoimidazolecarboxamide formyltransferase / IMP cyclohydrolase: Tint_2712.

Valine/isoleucine biosynthesis, pyruvate => valine / 2-oxobutanoate => isoleucine (module M00019, complete in this genome):
1) Pyruvate <=> (S)-2-Acetolactate. (S)-2-Acetolactate + CO2 <=> 2 Pyruvate (R00226, EC 2.2.1.6). Catalysed by acetolactate synthase I/II/III large subunit: Tint_2154; acetolactate synthase I/III small subunit: Tint_2153.
2) (S)-2-Acetolactate <=> 3-Hydroxy-3-methyl-2-oxobutanoic acid (R05071, EC 1.1.1.86). Catalysed by ketol-acid reductoisomerase: Tint_2152.
3) 3-Hydroxy-3-methyl-2-oxobutanoic acid => (R)-2,3-Dihydroxy-3-methylbutanoate. (R)-2,3-Dihydroxy-3-methylbutanoate + NADP+ <=> 3-Hydroxy-3-methyl-2-oxobutanoic acid + NADPH + H+ (R04440, EC 1.1.1.86). Catalysed by ketol-acid reductoisomerase: Tint_2152.
* Alternative to steps 2-3: (S)-2-Acetolactate => (R)-2,3-Dihydroxy-3-methylbutanoate. (R)-2,3-Dihydroxy-3-methylbutanoate + NADP+ <=> (S)-2-Acetolactate + NADPH + H+ (R04439, EC 1.1.1.86). Catalysed by ketol-acid reductoisomerase: Tint_2152.
4) (R)-2,3-Dihydroxy-3-methylbutanoate <=> 3-Methyl-2-oxobutanoic acid. (R)-2,3-Dihydroxy-3-methylbutanoate <=> 3-Methyl-2-oxobutanoic acid + H2O (R04441, EC 4.2.1.9). Catalysed by dihydroxy-acid dehydratase: Tint_1427, Tint_1637.
5) 3-Methyl-2-oxobutanoic acid <=> L-Valine. L-Valine + 2-Oxoglutarate <=> 3-Methyl-2-oxobutanoic acid + L-Glutamate (R01214, EC 2.6.1.42). Catalysed by branched-chain amino acid aminotransferase: Tint_2765.
6) New starting compound: 2-Oxobutanoate <=> (S)-2-Aceto-2-hydroxybutanoate. Pyruvate + 2-Oxobutanoate <=> (S)-2-Aceto-2-hydroxybutanoate + CO2 (R08648, EC 2.2.1.6). Catalysed by acetolactate synthase I/II/III large subunit: Tint_2154; acetolactate synthase I/III small subunit: Tint_2153.
7) (S)-2-Aceto-2-hydroxybutanoate <=> (R)-3-Hydroxy-3-methyl-2-oxopentanoate (R05069, EC 1.1.1.86). Catalysed by ketol-acid reductoisomerase: Tint_2152.
8) (R)-3-Hydroxy-3-methyl-2-oxopentanoate => (R)-2,3-Dihydroxy-3-methylpentanoate. (R)-2,3-Dihydroxy-3-methylpentanoate + NADP+ <=> (R)-3-Hydroxy-3-methyl-2-oxopentanoate + NADPH + H+ (R05068, EC 1.1.1.86). Catalysed by ketol-acid reductoisomerase: Tint_2152.
9) (R)-2,3-Dihydroxy-3-methylpentanoate <=> (S)-3-Methyl-2-oxopentanoic acid. (R)-2,3-Dihydroxy-3-methylpentanoate <=> (S)-3-Methyl-2-oxopentanoic acid + H2O (R05070, EC 4.2.1.9). Catalysed by dihydroxy-acid dehydratase: Tint_1427, Tint_1637.
10) (S)-3-Methyl-2-oxopentanoic acid <=> L-Isoleucine. L-Isoleucine + 2-Oxoglutarate <=> (S)-3-Methyl-2-oxopentanoic acid + L-Glutamate (R02199, EC 2.6.1.42). Catalysed by branched-chain amino acid aminotransferase: Tint_2765.

Histidine biosynthesis, PRPP => histidine (module M00026, complete in this genome):
1) 5-Phospho-alpha-D-ribose 1-diphosphate <=> 1-(5-Phospho-D-ribosyl)-ATP. 1-(5-Phospho-D-ribosyl)-ATP + Diphosphate <=> ATP + 5-Phospho-alpha-D-ribose 1-diphosphate (R01071, EC 2.4.2.17). Catalysed by ATP phosphoribosyltransferase: Tint_0861; ATP phosphoribosyltransferase regulatory subunit: Tint_1764.
2) 1-(5-Phospho-D-ribosyl)-ATP <=> Phosphoribosyl-AMP. 1-(5-Phospho-D-ribosyl)-ATP + H2O <=> Phosphoribosyl-AMP + Diphosphate (R04035, EC 3.6.1.31). Catalysed by phosphoribosyl-AMP cyclohydrolase / phosphoribosyl-ATP pyrophosphohydrolase: Tint_0868.
3) Phosphoribosyl-AMP <=> 5-(5-Phospho-D-ribosylaminoformimino)-1-(5-phosphoribosyl)-imidazole-4-carboxamide. Phosphoribosyl-AMP + H2O <=> 5-(5-Phospho-D-ribosylaminoformimino)-1-(5-phosphoribosyl)-imidazole-4-carboxamide (R04037, EC 3.5.4.19). Catalysed by phosphoribosyl-AMP cyclohydrolase / phosphoribosyl-ATP pyrophosphohydrolase: Tint_0868.
4) 5-(5-Phospho-D-ribosylaminoformimino)-1-(5-phosphoribosyl)-imidazole-4-carboxamide <=> N-(5'-Phospho-D-1'-ribulosylformimino)-5-amino-1-(5''-phospho-D-ribosyl)-4-imidazolecarboxamide (R04640, EC 5.3.1.16). Catalysed by phosphoribosylformimino-5-aminoimidazole carboxamide ribotide isomerase: Tint_0866.
5) N-(5'-Phospho-D-1'-ribulosylformimino)-5-amino-1-(5''-phospho-D-ribosyl)-4-imidazolecarboxamide <=> D-erythro-1-(Imidazol-4-yl)glycerol 3-phosphate. N-(5'-Phospho-D-1'-ribulosylformimino)-5-amino-1-(5''-phospho-D-ribosyl)-4-imidazolecarboxamide + L-Glutamine <=> D-erythro-1-(Imidazol-4-yl)glycerol 3-phosphate + 1-(5'-Phosphoribosyl)-5-amino-4-imidazolecarboxamide + L-Glutamate (R04558, EC 4.3.2.10). Catalysed by imidazole glycerol-phosphate synthase subunit HisF: Tint_0867; imidazole glycerol-phosphate synthase subunit HisH: Tint_0865.
6) D-erythro-1-(Imidazol-4-yl)glycerol 3-phosphate <=> 3-(Imidazol-4-yl)-2-oxopropyl phosphate. D-erythro-1-(Imidazol-4-yl)glycerol 3-phosphate <=> 3-(Imidazol-4-yl)-2-oxopropyl phosphate + H2O (R03457, EC 4.2.1.19). Catalysed by imidazoleglycerol-phosphate dehydratase: Tint_0864.
7) 3-(Imidazol-4-yl)-2-oxopropyl phosphate <=> L-Histidinol phosphate. L-Histidinol phosphate + 2-Oxoglutarate <=> 3-(Imidazol-4-yl)-2-oxopropyl phosphate + L-Glutamate (R03243, EC 2.6.1.9). Catalysed by histidinol-phosphate aminotransferase: Tint_0863, Tint_1869.
8) L-Histidinol phosphate <=> L-Histidinol. L-Histidinol phosphate + H2O <=> L-Histidinol + Orthophosphate (R03013, EC 3.1.3.15). Catalysed by histidinol-phosphatase: Tint_1028.
9) L-Histidinol <=> L-Histidinal. L-Histidinol + NAD+ <=> L-Histidinal + NADH + H+ (R03012, EC 1.1.1.23). Catalysed by histidinol dehydrogenase: Tint_0862.
10) L-Histidinal <=> L-Histidine. L-Histidinal + H2O + NAD+ <=> L-Histidine + NADH + H+ (R01163, EC 1.1.1.23). Catalysed by histidinol dehydrogenase: Tint_0862.

Glycolysis (Embden-Meyerhof pathway), glucose => pyruvate (module M00001, complete in this genome):
1) alpha-D-Glucose <=> alpha-D-Glucose 6-phosphate. ATP + alpha-D-Glucose <=> ADP + alpha-D-Glucose 6-phosphate (R01786, EC 2.7.1.2). Catalysed by glucokinase: Tint_0007.
2) alpha-D-Glucose 6-phosphate <=> D-Fructose 6-phosphate (R13199, EC 5.3.1.9). Catalysed by glucose-6-phosphate isomerase: Tint_1091.
3) D-Fructose 6-phosphate <=> D-Fructose 1,6-bisphosphate. ATP + D-Fructose 6-phosphate <=> ADP + D-Fructose 1,6-bisphosphate (R00756, EC 2.7.1.11). Catalysed by 6-phosphofructokinase 2: Tint_0878.
4) D-Fructose 1,6-bisphosphate <=> Glycerone phosphate + D-Glyceraldehyde 3-phosphate. Reaction R01068 (Tint_0142, Tint_0447), as in step 5 of module M00165.
5) Glycerone phosphate <=> D-Glyceraldehyde 3-phosphate. Reaction R01015 (Tint_2270), as in step 4 of module M00165.
6) D-Glyceraldehyde 3-phosphate <=> 3-Phospho-D-glyceroyl phosphate. Reaction R01061 (Tint_0140), as in step 3 of module M00165.
7) 3-Phospho-D-glyceroyl phosphate <=> 3-Phospho-D-glycerate. Reaction R01512 (Tint_0141), as in step 2 of module M00165.
8) 3-Phospho-D-glycerate <=> 2-Phospho-D-glycerate. 2-Phospho-D-glycerate <=> 3-Phospho-D-glycerate (R01518, EC 5.4.2.11). Catalysed by 2,3-bisphosphoglycerate-dependent phosphoglycerate mutase: Tint_0736; 2,3-bisphosphoglycerate-dependent phosphoglycerate mutase: Tint_0224.
9) 2-Phospho-D-glycerate <=> Phosphoenolpyruvate. 2-Phospho-D-glycerate <=> Phosphoenolpyruvate + H2O (R00658, EC 4.2.1.11). Catalysed by enolase 1/2/3: Tint_0448, Tint_1710, Tint_2284.
10) Phosphoenolpyruvate <=> Pyruvate. ATP + Pyruvate <=> ADP + Phosphoenolpyruvate (R00200, EC 2.7.1.40). Catalysed by pyruvate kinase: Tint_0807, Tint_2191.

Lysine biosynthesis, succinyl-DAP pathway, aspartate => lysine (module M00016, complete in this genome):
1) L-Aspartate <=> 4-Phospho-L-aspartate. ATP + L-Aspartate <=> ADP + 4-Phospho-L-aspartate (R00480, EC 2.7.2.4). Catalysed by aspartate kinase: Tint_0427.
2) 4-Phospho-L-aspartate <=> L-Aspartate 4-semialdehyde. L-Aspartate 4-semialdehyde + Orthophosphate + NADP+ <=> 4-Phospho-L-aspartate + NADPH + H+ (R02291, EC 1.2.1.11). Catalysed by aspartate-semialdehyde dehydrogenase: Tint_2328.
3) L-Aspartate 4-semialdehyde <=> (2S,4S)-4-Hydroxy-2,3,4,5-tetrahydrodipicolinate. L-Aspartate 4-semialdehyde + Pyruvate <=> (2S,4S)-4-Hydroxy-2,3,4,5-tetrahydrodipicolinate + H2O (R10147, EC 4.3.3.7). Catalysed by 4-hydroxy-tetrahydrodipicolinate synthase: Tint_0786.
4) (2S,4S)-4-Hydroxy-2,3,4,5-tetrahydrodipicolinate <=> 2,3,4,5-Tetrahydrodipicolinate. 2,3,4,5-Tetrahydrodipicolinate + NAD+ + H2O <=> (2S,4S)-4-Hydroxy-2,3,4,5-tetrahydrodipicolinate + NADH + H+ (R04198, EC 1.17.1.8). Catalysed by 4-hydroxy-tetrahydrodipicolinate reductase: Tint_0038. Alternatively: 2,3,4,5-Tetrahydrodipicolinate + NADP+ + H2O <=> (2S,4S)-4-Hydroxy-2,3,4,5-tetrahydrodipicolinate + NADPH + H+ (R04199, EC 1.17.1.8). Catalysed by 4-hydroxy-tetrahydrodipicolinate reductase: Tint_0038.
5) 2,3,4,5-Tetrahydrodipicolinate <=> N-Succinyl-2-L-amino-6-oxoheptanedioate. Succinyl-CoA + 2,3,4,5-Tetrahydrodipicolinate + H2O <=> CoA + N-Succinyl-2-L-amino-6-oxoheptanedioate (R04365, EC 2.3.1.117). Catalysed by 2,3,4,5-tetrahydropyridine-2,6-dicarboxylate N-succinyltransferase: Tint_1751.
6) N-Succinyl-2-L-amino-6-oxoheptanedioate <=> N-Succinyl-LL-2,6-diaminoheptanedioate. N-Succinyl-LL-2,6-diaminoheptanedioate + 2-Oxoglutarate <=> N-Succinyl-2-L-amino-6-oxoheptanedioate + L-Glutamate (R04475, EC 2.6.1.17). Catalysed by acetylornithine/N-succinyldiaminopimelate aminotransferase: Tint_0932; N-succinyldiaminopimelate aminotransferase: Tint_1752.
7) N-Succinyl-LL-2,6-diaminoheptanedioate <=> LL-2,6-Diaminoheptanedioate. N-Succinyl-LL-2,6-diaminoheptanedioate + H2O <=> Succinate + LL-2,6-Diaminoheptanedioate (R02734, EC 3.5.1.18). Catalysed by succinyl-diaminopimelate desuccinylase: Tint_1749, Tint_2244.
8) LL-2,6-Diaminoheptanedioate <=> meso-2,6-Diaminoheptanedioate (R02735, EC 5.1.1.7). Catalysed by diaminopimelate epimerase: Tint_2229.
9) meso-2,6-Diaminoheptanedioate <=> L-Lysine. meso-2,6-Diaminoheptanedioate <=> L-Lysine + CO2 (R00451, EC 4.1.1.20). Catalysed by diaminopimelate decarboxylase: Tint_0658.

Deoxyribonucleotide biosynthesis, ADP/GDP/CDP/UDP => dATP/dGTP/dCTP/dUTP (module M00053, complete in this genome):
1) ADP <=> dADP. dADP + Thioredoxin disulfide + H2O <=> Thioredoxin + ADP (R02017, EC 1.17.4.1). Catalysed by ribonucleoside-diphosphate reductase alpha chain: Tint_0486, Tint_0525; ribonucleoside-diphosphate reductase beta chain: Tint_0526.
2) dADP <=> dATP. ATP + dADP <=> ADP + dATP (R01137, EC 2.7.4.6). Catalysed by nucleoside-diphosphate kinase: Tint_1778.
3) New starting compound: GDP <=> dGDP. dGDP + Thioredoxin disulfide + H2O <=> GDP + Thioredoxin (R02019, EC 1.17.4.1). Catalysed by ribonucleoside-diphosphate reductase alpha chain: Tint_0486, Tint_0525; ribonucleoside-diphosphate reductase beta chain: Tint_0526.
4) dGDP <=> dGTP. ATP + dGDP <=> ADP + dGTP (R01857, EC 2.7.4.6). Catalysed by nucleoside-diphosphate kinase: Tint_1778.
5) New starting compound: CDP <=> dCDP. dCDP + Thioredoxin disulfide + H2O <=> Thioredoxin + CDP (R02024, EC 1.17.4.1). Catalysed by ribonucleoside-diphosphate reductase alpha chain: Tint_0486, Tint_0525; ribonucleoside-diphosphate reductase beta chain: Tint_0526.
6) dCDP <=> dCTP. ATP + dCDP <=> ADP + dCTP (R02326, EC 2.7.4.6). Catalysed by nucleoside-diphosphate kinase: Tint_1778.
7) New starting compound: UDP <=> dUDP. dUDP + Thioredoxin disulfide + H2O <=> Thioredoxin + UDP (R02018, EC 1.17.4.1). Catalysed by ribonucleoside-diphosphate reductase alpha chain: Tint_0486, Tint_0525; ribonucleoside-diphosphate reductase beta chain: Tint_0526.
8) dUDP <=> dUTP. ATP + dUDP <=> ADP + dUTP (R02331, EC 2.7.4.6). Catalysed by nucleoside-diphosphate kinase: Tint_1778.

Shikimate pathway, phosphoenolpyruvate + erythrose-4P => chorismate (module M00022, complete in this genome):
1) Phosphoenolpyruvate + D-Erythrose 4-phosphate <=> 2-Dehydro-3-deoxy-D-arabino-heptonate 7-phosphate. Phosphoenolpyruvate + D-Erythrose 4-phosphate + H2O <=> 2-Dehydro-3-deoxy-D-arabino-heptonate 7-phosphate + Orthophosphate (R01826, EC 2.5.1.54). Catalysed by 3-deoxy-7-phosphoheptulonate synthase: Tint_0334, Tint_2784, Tint_2861.
2) 2-Dehydro-3-deoxy-D-arabino-heptonate 7-phosphate <=> 3-Dehydroquinate. 2-Dehydro-3-deoxy-D-arabino-heptonate 7-phosphate <=> 3-Dehydroquinate + Orthophosphate (R03083, EC 4.2.3.4). Catalysed by 3-dehydroquinate synthase: Tint_0668.
3) 3-Dehydroquinate <=> 3-Dehydroshikimate. 3-Dehydroquinate <=> 3-Dehydroshikimate + H2O (R03084, EC 4.2.1.10). Catalysed by 3-dehydroquinate dehydratase II: Tint_2369.
4) 3-Dehydroshikimate <=> Shikimate. Shikimate + NADP+ <=> 3-Dehydroshikimate + NADPH + H+ (R02413, EC 1.1.1.25). Catalysed by shikimate dehydrogenase: Tint_2534.
5) Shikimate <=> Shikimate 3-phosphate. ATP + Shikimate <=> ADP + Shikimate 3-phosphate (R02412, EC 2.7.1.71). Catalysed by shikimate kinase: Tint_0667.
6) Shikimate 3-phosphate <=> 5-O-(1-Carboxyvinyl)-3-phosphoshikimate. Phosphoenolpyruvate + Shikimate 3-phosphate <=> Orthophosphate + 5-O-(1-Carboxyvinyl)-3-phosphoshikimate (R03460, EC 2.5.1.19). Catalysed by 3-phosphoshikimate 1-carboxyvinyltransferase: Tint_1867.
7) 5-O-(1-Carboxyvinyl)-3-phosphoshikimate <=> Chorismate. 5-O-(1-Carboxyvinyl)-3-phosphoshikimate <=> Chorismate + Orthophosphate (R01714, EC 4.2.3.5). Catalysed by chorismate synthase: Tint_2555.

UDP-MurNAc biosynthesis, Fru-6P => UDP-MurNAc (module M00995, complete in this genome):
1) D-Fructose 6-phosphate <=> D-Glucosamine 6-phosphate. L-Glutamine + D-Fructose 6-phosphate <=> L-Glutamate + D-Glucosamine 6-phosphate (R00768, EC 2.6.1.16). Catalysed by glutamine---fructose-6-phosphate transaminase (isomerizing): Tint_0554.
2) D-Glucosamine 6-phosphate <=> alpha-D-Glucosamine 1-phosphate. alpha-D-Glucosamine 1-phosphate <=> D-Glucosamine 6-phosphate (R02060, EC 5.4.2.10). Catalysed by phosphoglucosamine mutase: Tint_1723.
3) alpha-D-Glucosamine 1-phosphate <=> N-Acetyl-alpha-D-glucosamine 1-phosphate. Acetyl-CoA + alpha-D-Glucosamine 1-phosphate <=> CoA + N-Acetyl-alpha-D-glucosamine 1-phosphate (R05332, EC 2.3.1.157). Catalysed by bifunctional UDP-N-acetylglucosamine pyrophosphorylase / glucosamine-1-phosphate N-acetyltransferase: Tint_0556.
4) N-Acetyl-alpha-D-glucosamine 1-phosphate <=> UDP-N-acetyl-alpha-D-glucosamine. UTP + N-Acetyl-alpha-D-glucosamine 1-phosphate <=> Diphosphate + UDP-N-acetyl-alpha-D-glucosamine (R00416, EC 2.7.7.23). Catalysed by bifunctional UDP-N-acetylglucosamine pyrophosphorylase / glucosamine-1-phosphate N-acetyltransferase: Tint_0556.
5) UDP-N-acetyl-alpha-D-glucosamine <=> UDP-N-acetyl-3-(1-carboxyvinyl)-D-glucosamine. Phosphoenolpyruvate + UDP-N-acetyl-alpha-D-glucosamine <=> UDP-N-acetyl-3-(1-carboxyvinyl)-D-glucosamine + Orthophosphate (R00660, EC 2.5.1.7). Catalysed by UDP-N-acetylglucosamine 1-carboxyvinyltransferase: Tint_0860.
6) UDP-N-acetyl-3-(1-carboxyvinyl)-D-glucosamine <=> UDP-N-acetylmuramate. UDP-N-acetylmuramate + NAD+ <=> UDP-N-acetyl-3-(1-carboxyvinyl)-D-glucosamine + NADH + H+ (R03191, EC 1.3.1.98). Catalysed by UDP-N-acetylmuramate dehydrogenase: Tint_1340. Alternatively: UDP-N-acetylmuramate + NADP+ <=> UDP-N-acetyl-3-(1-carboxyvinyl)-D-glucosamine + NADPH + H+ (R03192, EC 1.3.1.98). Catalysed by UDP-N-acetylmuramate dehydrogenase: Tint_1340.

Methylcitrate cycle (module M00982, complete in this genome):
1) Oxaloacetate + Propanoyl-CoA <=> 2-Methylcitrate. 2-Methylcitrate + CoA <=> Propanoyl-CoA + Oxaloacetate + H2O (R00931, EC 2.3.3.5). Catalysed by 2-methylcitrate synthase: Tint_2344.
2) 2-Methylcitrate <=> 2-Methyl-trans-aconitate. Reaction R11263. No gene is listed for this step.
3) 2-Methyl-trans-aconitate <=> (Z)-But-2-ene-1,2,3-tricarboxylate. Reaction R11264. No gene is listed for this step.
* Alternative to steps 2-3: 2-Methylcitrate <=> (Z)-But-2-ene-1,2,3-tricarboxylate. 2-Methylcitrate <=> (Z)-But-2-ene-1,2,3-tricarboxylate + H2O (R04424, EC 4.2.1.79). Catalysed by 2-methylcitrate dehydratase: Tint_2346.
4) (Z)-But-2-ene-1,2,3-tricarboxylate <=> (2S,3R)-3-Hydroxybutane-1,2,3-tricarboxylate. (2S,3R)-3-Hydroxybutane-1,2,3-tricarboxylate <=> (Z)-But-2-ene-1,2,3-tricarboxylate + H2O (R04425, EC 4.2.1.99). Catalysed by aconitate hydratase A / 2-methylisocitrate dehydratase: Tint_2347.
5) (2S,3R)-3-Hydroxybutane-1,2,3-tricarboxylate <=> Succinate. (2S,3R)-3-Hydroxybutane-1,2,3-tricarboxylate <=> Pyruvate + Succinate (R00409, EC 4.1.3.30). Catalysed by isocitrate/methylisocitrate lyase: Tint_1382; methylisocitrate lyase: Tint_2343.
6) Succinate <=> Fumarate. Reaction R02164 (Tint_2338, Tint_2337, Tint_2340, Tint_2339), as in step 8 of module M00009.
7) Fumarate <=> (S)-Malate. Reaction R01082 (Tint_2072, Tint_1698), as in step 9 of module M00009.
8) (S)-Malate <=> Oxaloacetate. Reaction R00342 (Tint_2342), as in step 10 of module M00009.

Tryptophan biosynthesis, chorismate => tryptophan (module M00023, complete in this genome):
1) Chorismate <=> Anthranilate. Chorismate + Ammonia <=> Anthranilate + Pyruvate + H2O (R00985, EC 4.1.3.27). Catalysed by anthranilate synthase component I: Tint_3117; anthranilate synthase component II: Tint_3116. Alternatively: Chorismate + L-Glutamine <=> Anthranilate + Pyruvate + L-Glutamate (R00986, EC 4.1.3.27). Catalysed by anthranilate synthase component I: Tint_3117; anthranilate synthase component II: Tint_3116.
2) Anthranilate <=> N-(5-Phospho-D-ribosyl)anthranilate. N-(5-Phospho-D-ribosyl)anthranilate + Diphosphate <=> Anthranilate + 5-Phospho-alpha-D-ribose 1-diphosphate (R01073, EC 2.4.2.18). Catalysed by anthranilate phosphoribosyltransferase: Tint_3115.
3) N-(5-Phospho-D-ribosyl)anthranilate <=> 1-(2-Carboxyphenylamino)-1-deoxy-D-ribulose 5-phosphate (R03509, EC 5.3.1.24). Catalysed by phosphoribosylanthranilate isomerase: Tint_2325.
4) 1-(2-Carboxyphenylamino)-1-deoxy-D-ribulose 5-phosphate <=> Indoleglycerol phosphate. 1-(2-Carboxyphenylamino)-1-deoxy-D-ribulose 5-phosphate <=> Indoleglycerol phosphate + CO2 + H2O (R03508, EC 4.1.1.48). Catalysed by indole-3-glycerol phosphate synthase: Tint_3114.
5) Indoleglycerol phosphate <=> L-Tryptophan. L-Serine + Indoleglycerol phosphate <=> L-Tryptophan + D-Glyceraldehyde 3-phosphate + H2O (R02722, EC 4.2.1.20). Catalysed by tryptophan synthase alpha chain: Tint_2323; tryptophan synthase beta chain: Tint_1388, Tint_2324.

Glyoxylate cycle (module M00012, complete in this genome):
1) Acetyl-CoA + Oxaloacetate <=> Citrate. Reaction R00351 (Tint_2335, Tint_2344), as in step 1 of module M00009.
2) Citrate <=> cis-Aconitate. Reaction R01325 (Tint_2347), as in step 2 of module M00009.
3) cis-Aconitate <=> Isocitrate. Reaction R01900 (Tint_2347), as in step 2 of module M00009.
4) Isocitrate <=> Glyoxylate. Isocitrate <=> Succinate + Glyoxylate (R00479, EC 4.1.3.1). Catalysed by isocitrate/methylisocitrate lyase: Tint_1382.
5) Acetyl-CoA + Glyoxylate <=> (S)-Malate. (S)-Malate + CoA <=> Acetyl-CoA + H2O + Glyoxylate (R00472, EC 2.3.3.9). Catalysed by malate synthase: Tint_2796.
6) (S)-Malate <=> Oxaloacetate. Reaction R00342 (Tint_2342), as in step 10 of module M00009.

NAD biosynthesis, aspartate => quinolinate => NAD (module M00115, complete in this genome):
1) L-Aspartate <=> Iminoaspartate. L-Aspartate + Oxygen <=> Iminoaspartate + Hydrogen peroxide (R00481, EC 1.4.3.16). Catalysed by L-aspartate oxidase: Tint_0961.
2) Iminoaspartate <=> Quinolinate. Quinolinate + 2 H2O + Orthophosphate <=> Iminoaspartate + Glycerone phosphate (R04292, EC 2.5.1.72). Catalysed by quinolinate synthase: Tint_0898.
3) Quinolinate <=> Nicotinate D-ribonucleotide. Nicotinate D-ribonucleotide + Diphosphate + CO2 <=> Quinolinate + 5-Phospho-alpha-D-ribose 1-diphosphate (R03348, EC 2.4.2.19). Catalysed by nicotinate-nucleotide pyrophosphorylase (carboxylating): Tint_0897.
4) Nicotinate D-ribonucleotide <=> Deamino-NAD+. ATP + Nicotinate D-ribonucleotide <=> Diphosphate + Deamino-NAD+ (R03005, EC 2.7.7.18). Catalysed by nicotinate-nucleotide adenylyltransferase: Tint_2356.
5) Deamino-NAD+ <=> NAD+. ATP + Deamino-NAD+ + Ammonia <=> AMP + Diphosphate + NAD+ (R00189, EC 6.3.1.5). Catalysed by NAD+ synthase: Tint_1415. Alternatively: ATP + Deamino-NAD+ + L-Glutamine + H2O <=> AMP + Diphosphate + NAD+ + L-Glutamate (R00257, EC 6.3.5.1). Catalysed by NAD+ synthase (glutamine-hydrolysing): Tint_1783.

Threonine biosynthesis, aspartate => homoserine => threonine (module M00018, complete in this genome):
1) L-Aspartate <=> 4-Phospho-L-aspartate. Reaction R00480 (Tint_0427), as in step 1 of module M00016.
2) 4-Phospho-L-aspartate <=> L-Aspartate 4-semialdehyde. Reaction R02291 (Tint_2328), as in step 2 of module M00016.
3) L-Aspartate 4-semialdehyde <=> L-Homoserine. L-Homoserine + NAD+ <=> L-Aspartate 4-semialdehyde + NADH + H+ (R01773, EC 1.1.1.3). Catalysed by homoserine dehydrogenase: Tint_2112. Alternatively: L-Homoserine + NADP+ <=> L-Aspartate 4-semialdehyde + NADPH + H+ (R01775, EC 1.1.1.3). Catalysed by homoserine dehydrogenase: Tint_2112.
4) L-Homoserine <=> O-Phospho-L-homoserine. ATP + L-Homoserine <=> ADP + O-Phospho-L-homoserine (R01771, EC 2.7.1.39). Catalysed by homoserine kinase type II: Tint_1246.
5) O-Phospho-L-homoserine <=> L-Threonine. O-Phospho-L-homoserine + H2O <=> L-Threonine + Orthophosphate (R01466, EC 4.2.3.1). Catalysed by threonine synthase: Tint_2111.

Pyrimidine deoxyribonucleotide biosynthesis, UDP => dTTP (module M00938, complete in this genome):
1) UDP <=> dUDP. Reaction R02018 (Tint_0486, Tint_0525, Tint_0526), as in step 7 of module M00053.
2) dUDP <=> dUTP. Reaction R02331 (Tint_1778), as in step 8 of module M00053.
3) dUTP <=> dUMP. dUTP + H2O <=> dUMP + Diphosphate (R02100, EC 3.6.1.23). Catalysed by dUTP diphosphatase: Tint_0780.
4) dUMP <=> dTMP. dUMP + 5,10-Methylenetetrahydrofolate <=> Dihydrofolate + dTMP (R02101, EC 2.1.1.45). Catalysed by thymidylate synthase: Tint_1387.
5) dTMP <=> dTDP. ATP + dTMP <=> ADP + dTDP (R02094, EC 2.7.4.9). Catalysed by dTMP kinase: Tint_1478.
6) dTDP <=> dTTP. ATP + dTDP <=> ADP + dTTP (R02093, EC 2.7.4.6). Catalysed by nucleoside-diphosphate kinase: Tint_1778.

Adenine ribonucleotide degradation, AMP => Urate (module M00958, complete in this genome):
1) AMP <=> IMP. Reaction R00181. No gene is listed for this step.
2) IMP <=> Inosine. IMP + H2O <=> Inosine + Orthophosphate (R01126, EC 3.1.3.5). Catalysed by 5'-nucleotidase: Tint_0959, Tint_2767; 5'/3'-nucleotidase: Tint_0401.
3) From the substrate of step 1: AMP <=> Adenosine. AMP + H2O <=> Adenosine + Orthophosphate (R00183, EC 3.1.3.5). Catalysed by 5'-nucleotidase: Tint_0959, Tint_2767; 5'/3'-nucleotidase: Tint_0401.
4) Adenosine <=> Inosine. Adenosine + H2O <=> Inosine + Ammonia (R01560, EC 3.5.4.4). Catalysed by purine-nucleoside/S-methyl-5'-thioadenosine phosphorylase / adenosine deaminase: Tint_1314.
5) Inosine <=> Hypoxanthine. Inosine + Orthophosphate <=> Hypoxanthine + alpha-D-Ribose 1-phosphate (R01863, EC 2.4.2.1). Catalysed by purine-nucleoside/S-methyl-5'-thioadenosine phosphorylase / adenosine deaminase: Tint_1314; purine/pyrimidine-nucleoside phosphorylase: Tint_2224.
6) Hypoxanthine <=> Xanthine. Hypoxanthine + NAD+ + H2O <=> Xanthine + NADH + H+ (R01768, EC 1.17.1.4). Catalysed by xanthine dehydrogenase small subunit: Tint_1634; xanthine dehydrogenase large subunit: Tint_1635.
7) Xanthine <=> Urate. Xanthine + NAD+ + H2O <=> Urate + NADH + H+ (R02103, EC 1.17.1.4). Catalysed by xanthine dehydrogenase small subunit: Tint_1634; xanthine dehydrogenase large subunit: Tint_1635.

Ornithine biosynthesis, glutamate => ornithine (module M00028, complete in this genome):
1) L-Glutamate <=> N-Acetyl-L-glutamate. Acetyl-CoA + L-Glutamate <=> CoA + N-Acetyl-L-glutamate (R00259, EC 2.3.1.1). Catalysed by glutamate N-acetyltransferase / amino-acid N-acetyltransferase: Tint_0374; amino-acid N-acetyltransferase: Tint_1066.
2) N-Acetyl-L-glutamate <=> N-Acetyl-L-glutamate 5-phosphate. ATP + N-Acetyl-L-glutamate <=> ADP + N-Acetyl-L-glutamate 5-phosphate (R02649, EC 2.7.2.8). Catalysed by acetylglutamate kinase: Tint_0543.
3) N-Acetyl-L-glutamate 5-phosphate <=> N-Acetyl-L-glutamate 5-semialdehyde. N-Acetyl-L-glutamate 5-semialdehyde + Orthophosphate + NADP+ <=> N-Acetyl-L-glutamate 5-phosphate + NADPH + H+ (R03443, EC 1.2.1.38). Catalysed by N-acetyl-gamma-glutamyl-phosphate reductase: Tint_0080.
4) N-Acetyl-L-glutamate 5-semialdehyde <=> N-Acetylornithine. N-Acetylornithine + 2-Oxoglutarate <=> N-Acetyl-L-glutamate 5-semialdehyde + L-Glutamate (R02283, EC 2.6.1.11). Catalysed by acetylornithine/N-succinyldiaminopimelate aminotransferase: Tint_0932.
5) N-Acetylornithine <=> L-Ornithine. N-Acetylornithine + L-Glutamate <=> L-Ornithine + N-Acetyl-L-glutamate (R02282, EC 2.3.1.35). Catalysed by glutamate N-acetyltransferase / amino-acid N-acetyltransferase: Tint_0374.

Guanine ribonucleotide biosynthesis, IMP => GDP,GTP (module M00050, complete in this genome):
1) IMP <=> Xanthosine 5'-phosphate. IMP + NAD+ + H2O <=> Xanthosine 5'-phosphate + NADH + H+ (R01130, EC 1.1.1.205). Catalysed by IMP dehydrogenase: Tint_1760.
2) Xanthosine 5'-phosphate <=> GMP. ATP + Xanthosine 5'-phosphate + Ammonia <=> AMP + Diphosphate + GMP (R01230, EC 6.3.5.2). Catalysed by GMP synthase (glutamine-hydrolysing): Tint_1759. Alternatively: ATP + Xanthosine 5'-phosphate + L-Glutamine + H2O <=> AMP + Diphosphate + GMP + L-Glutamate (R01231, EC 6.3.5.2). Catalysed by GMP synthase (glutamine-hydrolysing): Tint_1759.
3) GMP <=> GDP. ATP + GMP <=> ADP + GDP (R00332, EC 2.7.4.8). Catalysed by guanylate kinase: Tint_2665.
4) GDP <=> GTP. ATP + GDP <=> ADP + GTP (R00330, EC 2.7.4.6). Catalysed by nucleoside-diphosphate kinase: Tint_1778.

Pyrimidine ribonucleotide biosynthesis, UMP => UDP/UTP,CDP/CTP (module M00052, complete in this genome):
1) UMP <=> UDP. ATP + UMP <=> ADP + UDP (R00158, EC 2.7.4.22). Catalysed by uridylate kinase: Tint_2138.
2) UDP <=> UTP. ATP + UDP <=> ADP + UTP (R00156, EC 2.7.4.6). Catalysed by nucleoside-diphosphate kinase: Tint_1778.
3) UTP <=> CTP. ATP + UTP + Ammonia <=> ADP + Orthophosphate + CTP (R00571, EC 6.3.4.2). Catalysed by CTP synthase: Tint_2281. Alternatively: ATP + UTP + L-Glutamine + H2O <=> ADP + Orthophosphate + CTP + L-Glutamate (R00573, EC 6.3.4.2). Catalysed by CTP synthase: Tint_2281.
4) CTP <=> CDP. ATP + CDP <=> ADP + CTP (R00570, EC 2.7.4.6). Catalysed by nucleoside-diphosphate kinase: Tint_1778.

ADP-LDmanHep biosynthesis, sedoheptulose-7P => ADP-LDmanHep (module M00064, complete in this genome):
1) Sedoheptulose 7-phosphate <=> D-glycero-beta-D-manno-Heptose 7-phosphate (R05645, EC 5.3.1.28). Catalysed by D-sedoheptulose 7-phosphate isomerase: Tint_0471, Tint_3093.
2) D-glycero-beta-D-manno-Heptose 7-phosphate <=> D-glycero-beta-D-manno-Heptose 1,7-bisphosphate. ATP + D-glycero-beta-D-manno-Heptose 7-phosphate <=> ADP + D-glycero-beta-D-manno-Heptose 1,7-bisphosphate (R05646, EC 2.7.1.167). Catalysed by D-glycero-beta-D-manno-heptose-7-phosphate kinase: Tint_1035.
3) D-glycero-beta-D-manno-Heptose 1,7-bisphosphate <=> D-glycero-beta-D-manno-Heptose 1-phosphate. D-glycero-beta-D-manno-Heptose 1,7-bisphosphate + H2O <=> D-glycero-beta-D-manno-Heptose 1-phosphate + Orthophosphate (R05647, EC 3.1.3.82). Catalysed by D-glycero-D-manno-heptose 1,7-bisphosphate phosphatase: Tint_0023.
4) D-glycero-beta-D-manno-Heptose 1-phosphate <=> ADP-D-glycero-beta-D-manno-heptose. ATP + D-glycero-beta-D-manno-Heptose 1-phosphate <=> Diphosphate + ADP-D-glycero-beta-D-manno-heptose (R05644, EC 2.7.7.70). Catalysed by D-glycero-beta-D-manno-heptose 1-phosphate adenylyltransferase: Tint_2498.
5) ADP-D-glycero-beta-D-manno-heptose <=> ADP-L-glycero-beta-D-manno-heptose (R05176, EC 5.1.3.20). Catalysed by ADP-L-glycero-D-manno-heptose 6-epimerase: Tint_1036.

Coenzyme A biosynthesis, pantothenate => CoA (module M00120, complete in this genome):
1) Pantothenate <=> D-4'-Phosphopantothenate. ATP + Pantothenate <=> ADP + D-4'-Phosphopantothenate (R03018, EC 2.7.1.33). Catalysed by type III pantothenate kinase: Tint_2238.
2) D-4'-Phosphopantothenate <=> (R)-4'-Phosphopantothenoyl-L-cysteine. CTP + D-4'-Phosphopantothenate + L-Cysteine <=> CMP + Diphosphate + (R)-4'-Phosphopantothenoyl-L-cysteine (R04231, EC 6.3.2.5). Catalysed by phosphopantothenoylcysteine decarboxylase / phosphopantothenate---cysteine ligase: Tint_0779.
3) (R)-4'-Phosphopantothenoyl-L-cysteine <=> Pantetheine 4'-phosphate. (R)-4'-Phosphopantothenoyl-L-cysteine <=> Pantetheine 4'-phosphate + CO2 (R03269, EC 4.1.1.36). Catalysed by phosphopantothenoylcysteine decarboxylase / phosphopantothenate---cysteine ligase: Tint_0779.
4) Pantetheine 4'-phosphate <=> Dephospho-CoA. ATP + Pantetheine 4'-phosphate <=> Diphosphate + Dephospho-CoA (R03035, EC 2.7.7.3). Catalysed by pantetheine-phosphate adenylyltransferase: Tint_0744.
5) Dephospho-CoA <=> CoA. ATP + Dephospho-CoA <=> ADP + CoA (R00130, EC 2.7.1.24). Catalysed by dephospho-CoA kinase: Tint_0379.

Molybdenum cofactor biosynthesis, GTP => molybdenum cofactor (module M00880, complete in this genome):
1) GTP <=> (8S)-3',8-Cyclo-7,8-dihydroguanosine 5'-triphosphate. GTP + S-Adenosyl-L-methionine + Reduced acceptor <=> (8S)-3',8-Cyclo-7,8-dihydroguanosine 5'-triphosphate + 5'-Deoxyadenosine + L-Methionine + Acceptor (R09394, EC 4.1.99.22). Catalysed by GTP 3',8-cyclase: Tint_1666.
2) (8S)-3',8-Cyclo-7,8-dihydroguanosine 5'-triphosphate <=> Precursor Z. (8S)-3',8-Cyclo-7,8-dihydroguanosine 5'-triphosphate + H2O <=> Precursor Z + Diphosphate (R11372, EC 4.6.1.17). Catalysed by cyclic pyranopterin monophosphate synthase: Tint_2689.
3) Precursor Z <=> Molybdopterin. Precursor Z + 2 Thiocarboxy-[sulfur-carrier protein] <=> Molybdopterin + 2 Sulfur-carrier protein (R09395, EC 2.8.1.12). Catalysed by molybdopterin synthase catalytic subunit: Tint_2107.
